# Cardiolipin Biosynthesis CL(15:0/15:1(9Z)/20:1(11Z)/22:1(9Z)) (SMP0010873, PW011731)

Organism: Saccharomyces cerevisiae
Category: Metabolic

## Summary
The biosynthesis of cardiolipin (CL) begins in the endoplasmic reticulum. Glycerone phosphate interacts with an NADPH resulting in the release of NADP and glycerol 3-phosphate. Glycerol 3-phosphate reacts with glycerol-3-phosphate O-acyltransferase resulting in the release of 1-acyl-sn-glycerol 3-phosphate (lysophosphatidic acid or LysoPA). The resulting compound reacts with an acyl-CoA via lysophosphatidate acyltransferase, resulting in the release of a phosphatidic acid (PA or 1,2-diacyl-sn-glycerol 3-phosphate). Phosphatidic acid is transported to the mitochondrial outer membrane. Once in, it gets transported into the mitochondrial inner membrane. The phosphatidic acid reacts with cytidine triphosphate through a phosphatidate cytidyltransferase resulting in the release of a CDP-diacylglycerol (CDP-DG). The resulting compound reacts with a glycerol 3-phosphate through a CDP-diacylglycerol-glycerol-3-phosphate 3-phosphatidyltransferase resulting in the release of cytidine monophosphate and phosphatidylglycerophosphate (PGP). PGP reacts with phosphatidylglycerophosphatase GEP4 resulting in the release of phosphatidylglycerol (PG). PG reacts with a CDP-DG through a cardiolipin synthase resulting in the release of CL and cytidine monophosphate. Cardiolipin remodelling begins with the removal of an acyl chain to form 1-monolysocardiolipin (1-MLCL) via the lipase Cld1p. This is followed by the enzyme Taz1p transferring an acyl chain from a phospholipid (e.g. phosphatidylcholine) to reform cardiolipin.

## Proteins
Glycerol-3-phosphate O-acyltransferase 2 (GPT2, P36148); Glycerol-3-phosphate O-acyltransferase 1 (SCT1, P32784); acyl-CoA:lyso-phospholipid acyltransferase (ALE1, Q08548); Probable 1-acyl-sn-glycerol-3-phosphate acyltransferase (SLC1, P33333); Lipase 4 (TGL4, P36165); Lysophosphatidic acid:oleoyl-CoA acyltransferase 1 (LOA1, Q06508); Lipase 5 (TGL5, Q12043); CDP-diacylglycerol--glycerol-3-phosphate 3-phosphatidyltransferase (PGS1, P25578); Phosphatidate cytidylyltransferase, mitochondrial (TAM41, P53230); Phosphatidylglycerophosphatase GEP4, mitochondrial (GEP4, P38812); Protein UPS1, mitochondrial (UPS1, Q05776); Mitochondrial distribution and morphology protein 34 (MDM34, P53083); Phosphatidate cytidylyltransferase (CDS1, P38221); Mitochondrial distribution and morphology protein 35 (MDM35, O60200); Maintenance of mitochondrial morphology protein 1 (MMM1, P41800); Mitochondrial distribution and morphology protein 10 (MDM10, P18409); Mitochondrial distribution and morphology protein 12 (MDM12, Q92328); Cardiolipin synthase (CMP-forming) (CRD1, Q07560); lipase Cldp1 (CENPK1137D_3078, N1P9W4); transacylase Taz1p (CENPK1137D_1833, N1NWI7)

## Metabolites
(2E)-Hexadecenoyl-CoA; 1-MLCL(0:0/16:0/16:0/16:0); 1-palmitoylglycerol 3-phosphate; 2-MLCL(16:0/16:0/16:0/0:0); CDP-DG(15:0/15:1(9Z)); CDP-DG(20:1(11Z)/22:1(9Z)); CL(15:0/15:1(9Z)/20:1(11Z)/22:1(9Z)); Coenzyme A; Cytidine monophosphate; Cytidine triphosphate; Glycerol 3-phosphate; Glycerone phosphate; Hydrogen Ion; NADP; NADPH; PA(15:0/15:1(9Z)); PG(15:0/15:1(9Z)); PGP(15:0/15:1(9Z)); Palmityl-CoA; Phosphate; Pyrophosphate; Water

## Reactions
1. Hydrogen Ion + Glycerone phosphate + NADPH => NADP + Glycerol 3-phosphate
2. (2E)-Hexadecenoyl-CoA + Glycerol 3-phosphate => Coenzyme A + 1-palmitoylglycerol 3-phosphate; catalysed by Glycerol-3-phosphate O-acyltransferase (GPT2, SCT1)
3. Palmityl-CoA + 1-palmitoylglycerol 3-phosphate => Coenzyme A + PA(15:0/15:1(9Z)); catalysed by oleoyl-CoA: lysophosphatidate acyltransferase (LOA1, ALE1, TGL4, SLC1, TGL5)
4. Transport: PA(15:0/15:1(9Z)) [Mitochondrial Outer Membrane] => PA(15:0/15:1(9Z)) [Inner Membrane]; transporter: Ups1/Mdm35p heterodimer (UPS1, MDM35)
5. Transport: PA(15:0/15:1(9Z)) [Endoplasmic Reticulum] => PA(15:0/15:1(9Z)) [Mitochondrial Outer Membrane]; transporter: ERMES COMPLEX (MMM1, MDM12, MDM10, MDM34)
6. PA(15:0/15:1(9Z)) + Cytidine triphosphate + Hydrogen Ion => CDP-DG(15:0/15:1(9Z)) + Pyrophosphate; catalysed by Phosphatidate cytidylyltransferase (CDS1, TAM41); EC 2.7.7.41
7. CDP-DG(15:0/15:1(9Z)) + Glycerol 3-phosphate => PGP(15:0/15:1(9Z)) + Cytidine monophosphate + Hydrogen Ion; catalysed by CDP-diacylglycerol--glycerol-3-phosphate 3-phosphatidyltransferase (PGS1); EC 2.7.8.5
8. PGP(15:0/15:1(9Z)) + Water => PG(15:0/15:1(9Z)) + Phosphate; catalysed by Phosphatidylglycerophosphatase GEP4, mitochondrial (GEP4); EC 3.1.3.27
9. PG(15:0/15:1(9Z)) + CDP-DG(20:1(11Z)/22:1(9Z)) => Cytidine monophosphate + Hydrogen Ion + CL(15:0/15:1(9Z)/20:1(11Z)/22:1(9Z)); catalysed by Cardiolipin synthase (CMP-forming) (CRD1); EC 2.7.8.41
10. CL(15:0/15:1(9Z)/20:1(11Z)/22:1(9Z)) => CL(15:0/15:1(9Z)/20:1(11Z)/22:1(9Z)) (the change is not specified)
11. CL(15:0/15:1(9Z)/20:1(11Z)/22:1(9Z)) => 1-MLCL(0:0/16:0/16:0/16:0); catalysed by lipase Cldp1 (CENPK1137D_3078)
12. 1-MLCL(0:0/16:0/16:0/16:0) => 2-MLCL(16:0/16:0/16:0/0:0)
13. 2-MLCL(16:0/16:0/16:0/0:0) => 2-MLCL(16:0/16:0/16:0/0:0) (the change is not specified)
14. 2-MLCL(16:0/16:0/16:0/0:0) => CL(15:0/15:1(9Z)/20:1(11Z)/22:1(9Z)); catalysed by transacylase Taz1p (CENPK1137D_1833)